AGORA2 Staphylococcus aureus subsp aureus IS 99: genome-scale metabolic model of Staphylococcus aureus subsp aureus IS 99 (version 2.01)
AGORA2 reconstructs the metabolism of human-associated microbes: drafts from KBase/ModelSEED refined with the DEMETER pipeline (Heinken et al. 2023, PMID 36658342).

The model has 1382 reactions, 1153 metabolites and 815 genes. Metabolites by compartment: cytosol 995, extracellular space 158.

Subsystems (reactions, genes):
- Transport, extracellular: 180, 141
- Exchange/demand reaction: 175, 108
- Glycerophospholipid metabolism: 160, 21
- Fatty acid synthesis: 124, 11
- Cell wall biosynthesis: 74, 31
- Nucleotide interconversion: 67, 30
- Valine, leucine, and isoleucine metabolism: 33, 26
- Glycolysis/gluconeogenesis: 33, 32
- Ubiquinone and other terpenoid-quinone biosynthesis: 24, 14
- Arginine and proline metabolism: 24, 24
- Folate metabolism: 24, 18
- Pyrimidine synthesis: 23, 14
- Pyruvate metabolism: 22, 25
- Glycine, serine, alanine, and threonine metabolism: 22, 23
- Citric acid cycle: 21, 21
- Pentose phosphate pathway: 20, 19
- Peptide metabolism: 18, 3
- Methionine and cysteine metabolism: 17, 20
- Histidine metabolism: 17, 15
- Vitamin B2 metabolism: 14, 14
- Aminosugar metabolism: 13, 16
- Reactions with no subsystem: 13, 19
- Thiamine metabolism: 12, 9
- Vitamin B12 metabolism: 11, 3
- CoA synthesis: 11, 10
- Purine synthesis: 11, 12
- Phenylalanine metabolism: 11, 12
- Purine catabolism: 10, 9
- Heme synthesis: 10, 10
- Pyrimidine catabolism: 10, 4
- NAD metabolism: 10, 8
- Tryptophan metabolism: 9, 14
- Fatty acid oxidation: 9, 8
- Lysine metabolism: 8, 8
- Galactose metabolism: 8, 7
- Alanine and aspartate metabolism: 8, 9
- Terpenoid backbone biosynthesis: 8, 4
- Glutamate metabolism: 7, 8
- Glyoxylate and dicarboxylate metabolism: 7, 8
- Glutathione metabolism: 6, 4
- Urea cycle: 6, 7
- Fructose and mannose metabolism: 6, 6
- Propanoate metabolism: 5, 7
- Butanoate metabolism: 5, 5
- Cholesterol metabolism: 5, 4
- Squalene and cholesterol synthesis: 5, 5
- Starch and sucrose metabolism: 5, 3
- Unassigned: 5, 4
- Beta-alanine metabolism: 4, 2
- Drug metabolism: 4, 3
- Nucleotide salvage pathway: 4, 4
- Biotin metabolism: 4, 5
- Pentose and glucuronate interconversions: 3, 3
- Tetrahydrobiopterin metabolism: 3, 2
- Naphthalene degradation: 3, 1
- Inositol phosphate metabolism: 3, 1
- Tyrosine metabolism: 3, 5
- ROS detoxification: 3, 8
- Polycyclic aromatic hydrocarbon degradation: 2, 1
- Vitamin B6 metabolism: 2, 3
- Aminobenzoate degradation: 2, 2
- Methane metabolism: 2, 2
- Oxidative phosphorylation: 2, 5
- tRNA Charging: 2, 2
- Nitrogen metabolism: 2, 1
- Sulfur metabolism: 2, 4
- Benzoate degradation: 1, 1
- Miscellaneous: 1, 0
- Selenoamino acid metabolism: 1, 1
- Biosynthesis of siderophore group nonribosomal peptides: 1, 1
- Lipoate metabolism: 1, 2
- Others: 1, 1